One subsystem of SRR9220259.asm1 (Gibbons-Lab/2021_microbiome_course_data), a genome-scale metabolic model of an organism or community that the file does not name: 8 reactions and 16 genes.
The model file names no subsystems; reactions are grouped by the subsystem or pathway that their identifiers have in BiGG, VMH, KEGG or MetaCyc, so a group may be only a fragment of its pathway.

reaction | equation | compartment | EC | gene rule | PMID
Aminoacetone:oxygen oxidoreductase(deaminating)(flavin-containing) | Aminoacetone + H2O + O2 → Hydrogen peroxide + Methylglyoxal + Ammonium | cytosol | 1.4.3.21, 1.4.3.4, 1.4.3.6 | - | -
Aldose reductase (methylglyoxal) | H+ + Methylglyoxal + NADPH → Acetol cytosol + NADP+ | cytosol | 1.1.1.- | k141_113_54 or k141_193_91 or k141_204_78 or k141_208_5 or k141_220_39 or k141_41_89 or k141_77_1 or k141_91_15 or k141_91_24 | -
Glyoxalase III | H2O + Methylglyoxal → H+ + D-Lactate | cytosol | 4.2.1.130 | k141_46_69 | -
D-Lactaldehyde:NAD+ 1-oxidoreductase | H+ + Methylglyoxal + NADH → D-Lactaldehyde + NAD+ | cytosol | 1.1.1.78, 1.1.1.79 | k141_220_39 or k141_7_51 or k141_91_24 | -
Lacaldehyde reductase (R-propane-1,2-diol forming) | H+ + D-Lactaldehyde + NADH ⇌ (R)-Propane-1,2-diol + NAD+ | cytosol | 1.1.1.77 | k141_220_77 or k141_91_24 | -
Lactoylglutathione lyase | Reduced glutathione + Methylglyoxal → (R)-S-Lactoylglutathione | cytosol | 4.4.1.5 | k141_204_44 or k141_46_69 or k141_95_2 | -
Hydroxyacylglutathione hydrolase | H2O + (R)-S-Lactoylglutathione → Reduced glutathione + H+ + D-Lactate | cytosol | 3.1.2.6 | k141_193_86 or k141_46_69 | -
Methylglyoxal synthase | Dihydroxyacetone phosphate → Methylglyoxal + Phosphate | cytosol | 4.2.3.3 | k141_195_162 (can also be spontaneous) | -

Genes: k141_113_54, k141_193_91, k141_204_78, k141_208_5, k141_220_39, k141_41_89, k141_77_1, k141_91_15, k141_91_24, k141_193_86, k141_46_69, k141_7_51, k141_220_77, k141_204_44, k141_95_2, k141_195_162

Subsystem: Methylglyoxal Metabolism